TBepi2057 (joshamilton/Hamilton_acI_2017): Phenylalanine, tyrosine and tryptophan biosynthesis
Organism: an organism or community that the file does not name
15 reactions and 15 genes.
The model file names no subsystems; reactions are grouped by the subsystem or pathway that their identifiers have in BiGG, VMH, KEGG or MetaCyc, so a group may be only a fragment of its pathway.

1. Phosphoenolpyruvate:D-erythrose-4-phosphate, EC 2.5.1.54, 4.1.2.15
   Phosphoenolpyruvate + D-Erythrose4-phosphate → DAHP  (cytosol)
   Genes: unknown genes and TBepi2057_CDS_1255

2. 2-Dehydro-3-deoxy-D-arabino-heptonate 7-phosphate phosphate-lyase, EC 4.2.3.4
   DAHP → 5-Dehydroquinate  (cytosol)
   Genes: TBepi2057_CDS_1594

3. 3-Dehydroquinate hydro-lyase, EC 4.2.1.10
   5-Dehydroquinate → 3-Dehydroshikimate  (cytosol)
   Genes: TBepi2057_CDS_1595

4. Shikimate:NADP+ 5-oxidoreductase, EC 1.1.1.25, 1.1.1.282
   Shikimate ⇌ 3-Dehydroshikimate  (cytosol)
   Genes: TBepi2057_CDS_1590

5. L-arogenate:NAD+ oxidoreductase, EC 1.3.1.43, 1.3.1.79
   Pretyrosine → L-Tyrosine  (cytosol)
   Genes: TBepi2057_CDS_1192

6. 1-(2-Carboxyphenylamino)-1-deoxy-D-ribulose-5-phosphate, EC 4.1.1.48
   1-(2-carboxyphenylamino)-1-deoxyribulose 5-phosphate → Indoleglycerol phosphate  (cytosol)
   Genes: TBepi2057_CDS_1218

7. (1S,2R)-1-C-(indol-3-yl)glycerol 3-phosphate, EC 4.1.2.8, 4.2.1.20
   Indoleglycerol phosphate ⇌ Glyceraldehyde3-phosphate + indol  (cytosol)
   Genes: TBepi2057_CDS_1220 and TBepi2057_CDS_1219

8. L-Serine hydro-lyase (adding indoleglycerol-phosphate), EC 4.2.1.122, 4.2.1.20
   L-Serine + indol → L-Tryptophan  (cytosol)
   Genes: TBepi2057_CDS_1220 and TBepi2057_CDS_1219

9. Prephenate hydro-lyase (decarboxylating), EC 4.2.1.51, 4.2.1.91
   Prephenate → Phenylpyruvate  (cytosol)
   Genes: TBepi2057_CDS_1939

10. L-arogenate:NAD+ oxidoreductase, EC 1.3.1.78, 1.3.1.79
   Pretyrosine → L-Tyrosine  (cytosol)
   Genes: TBepi2057_CDS_1192

11. Phosphoenolpyruvate:3-phosphoshikimate, EC 2.5.1.19
   Phosphoenolpyruvate + 3-phosphoshikimate ⇌ 5-O--1-Carboxyvinyl-3-phosphoshikimate  (cytosol)
   Genes: TBepi2057_CDS_1529 or TBepi2057_CDS_1493

12. 5-O-(1-Carboxyvinyl)-3-phosphoshikimate phosphate-lyase, EC 4.2.3.5
   5-O--1-Carboxyvinyl-3-phosphoshikimate → Chorismate  (cytosol)
   Genes: TBepi2057_CDS_1592

13. Chorismate pyruvate-lyase (amino-accepting), EC 4.1.3.27
   Chorismate → Pyruvate + Anthranilate  (cytosol)
   Genes: TBepi2057_CDS_1942 and TBepi2057_CDS_1216

14. N-(5-Phospho-D-ribosyl)anthranilate:pyrophosphate, EC 2.4.2.18
   Anthranilate + PRPP → N-5-phosphoribosyl-anthranilate  (cytosol)
   Genes: TBepi2057_CDS_1862

15. Chorismate pyruvate-lyase (amino-accepting), EC 4.1.3.27
   Chorismate → Pyruvate + Anthranilate  (cytosol)
   Genes: TBepi2057_CDS_1942 and TBepi2057_CDS_1216